Vitamin B6 metabolism in Escherichia coli P0298942 1
Subsystem of AGORA2 Escherichia coli P0298942 1, a genome-scale metabolic model of Escherichia coli P0298942 1, version 2.01. It holds 13 reactions and 13 genes.

1. Erythrose 4-phosphate dehydrogenase, EC 1.2.1.72
   D-Erythrose 4-phosphate + Water + Nicotinamide adenine dinucleotide ⇌ 4-Phospho-D-erythronate + 2 proton + Nicotinamide adenine dinucleotide - reduced  (cytosol)
   Genes: 1116141.3.2221.peg

2. Erythronate 4-phosphate (4per) dehydrogenase, EC 1.1.1.290
   4-Phospho-D-erythronate + Nicotinamide adenine dinucleotide ⇌ proton + Nicotinamide adenine dinucleotide - reduced + 2-Oxo-3-hydroxy-4-phosphobutanoate  (cytosol)
   Genes: 1116141.3.1679_4.peg or 1116141.3.2785_3.peg

3. O-Phospho-4-hydroxy-L-threonine:2-oxoglutarate aminotransferase, EC 2.6.1.52
   L-glutamate + 2-Oxo-3-hydroxy-4-phosphobutanoate ⇌ 2-Oxoglutarate + O-Phospho-4-hydroxy-L-threonine  (cytosol)
   Genes: 1116141.3.1556.peg

4. 4-Hydroxy-L-threonine synthase, EC 4.2.3.1
   Water + O-Phospho-4-hydroxy-L-threonine → 4-Hydroxy-L-threonine + hydrogenphosphate  (cytosol)
   Genes: ECP02989421_RS00785

5. NAD-dependent threonine 4-phosphate dehydrogenase, EC 1.1.1.262
   Nicotinamide adenine dinucleotide + O-Phospho-4-hydroxy-L-threonine ⇌ 2-Amino-3-oxo-4-phosphonooxybutyrate + proton + Nicotinamide adenine dinucleotide - reduced  (cytosol)
   Genes: 1116141.3.213_6.peg

6. 4-hydroxythreonine-4-phosphate dehydrogenase, EC 1.1.1.262
   2-Amino-3-oxo-4-phosphonooxybutyrate + proton → 3-Amino-2-oxopropyl phosphate + Carbon dioxide  (cytosol)

7. pyridoxine 5-phosphate synthase, EC 2.6.99.2
   3-Amino-2-oxopropyl phosphate + 1-deoxy-D-xylulose 5-phosphate → 2 Water + proton + Pyridoxine 5-phosphate + hydrogenphosphate  (cytosol)
   Genes: 1116141.3.3022.peg

8. Pyridoxine 5-Phosphate Oxidase, EC 1.4.3.5
   O2 + Pyridoxine 5-phosphate → Hydrogen peroxide + Pyridoxal 5-phosphate  (cytosol)
   Genes: 1116141.3.865.peg

9. pyridoxine 5-phosphate oxidase (anaerboic, EC 1.4.3.5
   Nicotinamide adenine dinucleotide + Pyridoxine 5-phosphate → proton + Nicotinamide adenine dinucleotide - reduced + Pyridoxal 5-phosphate  (cytosol)

10. Pyridoxamine Kinase, EC 2.7.1.35
   ATP + Pyridoxamine → ADP + proton + Pyridoxamine 5-phosphate  (cytosol)
   Genes: ECP02989421_RS04300 or ECP02989421_RS14430

11. Pyridoxamine 5-Phosphate Oxidase, EC 1.4.3.5
   Water + O2 + Pyridoxamine 5-phosphate → Hydrogen peroxide + Ammonium + Pyridoxal 5-phosphate  (cytosol)
   Genes: ECP02989421_RS04310

12. Pyridoxal Kinase, EC 2.7.1.35
   ATP + Pyridoxal → ADP + proton + Pyridoxal 5-phosphate  (cytosol)
   Genes: 1116141.3.2869_11.peg or 1116141.3.863_11.peg

13. Pyridoxine Kinase, EC 2.7.1.35
   ATP + Pyridoxine → ADP + proton + Pyridoxine 5-phosphate  (cytosol)
   Genes: ECP02989421_RS14430 or ECP02989421_RS04300